Oribacterium_sp._P6A1_[OrispP6A1_FD]-draft (thh32/MiMiC2): pentose phosphate pathway (non-oxidative branch)
Organism: Oribacterium sp. P6A1
10 reactions and 3 genes.

1. D-Fructose 6-phosphate:D-glyceraldehyde-3-phosphate glycolaldehyde transferase (rxn00785_c0), EC 2.2.1.1
   D-fructose-6-phosphate + Glyceraldehyde3-phosphate <=> D-Xylulose5-phosphate + D-Erythrose4-phosphate  (cytosol)
   Genes: scaffold00001_269354_268443
   KEGG R01067; MetaNetX MNXR106812

2. Sedoheptulose-7-phosphate:D-glyceraldehyde-3-phosphate glycolaldehyde transferase (rxn01200_c0), EC 2.2.1.1
   Glyceraldehyde3-phosphate + Sedoheptulose7-phosphate <=> ribose-5-phosphate + D-Xylulose5-phosphate  (cytosol)
   Genes: scaffold00001_269354_268443
   MetaNetX MNXR107105

3. sedoheptulose-7-phosphate:D-glyceraldehyde-3-phosphate glycolaldehydetransferase (rxn04443_c0), EC 2.2.1.1
   ribose-5-phosphate + Aminofructose 6-phosphate <=> Sedoheptulose7-phosphate + Iminoerythrose 4-phosphate  (cytosol)
   Genes: scaffold00001_269354_268443
   MetaNetX MNXR110376

4. sedoheptulose-7-phosphate:D-glyceraldehyde-3-phosphate glyceronetransferase (rxn01333_c0), EC 2.2.1.2
   Glyceraldehyde3-phosphate + Sedoheptulose7-phosphate <=> D-fructose-6-phosphate + D-Erythrose4-phosphate  (cytosol)
   Genes: scaffold00001_251512_250874 or scaffold00001_270992_270360
   KEGG R08575; MetaNetX MNXR112107

5. beta-D-Fructose 6-phosphate:D-glyceraldehyde-3-phosphate glycolaldehyde transferase (rxn15271_c0), EC 2.2.1.1
   Glyceraldehyde3-phosphate + 6-O-phosphonato-beta-D-fructofuranose <=> D-Xylulose5-phosphate + D-Erythrose4-phosphate  (cytosol)
   Genes: scaffold00001_269354_268443

6. D-xylulose-5-phosphate:thiamin diphosphate glycolaldehydetransferase (rxn04676_c0), EC 2.2.1.1
   TPP + D-Xylulose5-phosphate <=> Glyceraldehyde3-phosphate + 2-(1,2-Dihydroxyethyl)-TPP  (cytosol)
   Genes: scaffold00001_269354_268443
   KEGG R06861; MetaNetX MNXR110598

7. Sedoheptulose-7-phosphate:D-glyceraldehyde-3-phosphate glycolaldehyde transferase (rxn15228_c0), EC 2.2.1.1
   Glyceraldehyde3-phosphate + Sedoheptulose7-phosphate <=> D-Xylulose5-phosphate + alpha-D-Ribose 5-phosphate  (cytosol)
   Genes: scaffold00001_269354_268443

8. sedoheptulose-7-phosphate:D-glyceraldehyde-3-phosphate glycolaldehydetransferase (rxn15630_c0), EC 2.2.1.1
   Aminofructose 6-phosphate + alpha-D-Ribose 5-phosphate <=> Sedoheptulose7-phosphate + Iminoerythrose 4-phosphate  (cytosol)
   Genes: scaffold00001_269354_268443

9. D-Sedoheptulose-7-phosphate:thiamin diphosphate glycolaldehydetransferase (rxn04678_c0), EC 2.2.1.1
   TPP + Sedoheptulose7-phosphate <=> ribose-5-phosphate + 2-(1,2-Dihydroxyethyl)-TPP  (cytosol)
   Genes: scaffold00001_269354_268443
   MetaNetX MNXR110600

10. D-Sedoheptulose-7-phosphate:thiamin diphosphate glycolaldehydetransferase (rxn15640_c0), EC 2.2.1.1
   TPP + Sedoheptulose7-phosphate <=> 2-(1,2-Dihydroxyethyl)-TPP + alpha-D-Ribose 5-phosphate  (cytosol)
   Genes: scaffold00001_269354_268443